Cardiolipin Biosynthesis CL(18:0/22:5(7Z,10Z,13Z,16Z,19Z)/22:5(4Z,7Z,10Z,13Z,16Z)/22:6(4Z,7Z,10Z,13Z,16Z,19Z)) (SMP0028365, PW029242)

Organism: Homo sapiens
Category: Metabolic

Steps:
1. NADH + Dihydroxyacetone phosphate + Hydrogen Ion => NAD + Glycerol 3-phosphate; catalysed by Glycerol-3-phosphate dehydrogenase [NAD(+)], cytoplasmic (GPD1)
2. Stearoyl-CoA + Glycerol 3-phosphate => Coenzyme A + LPA(18:0/0:0); catalysed by Glycerol-3-phosphate acyltransferase 1, mitochondrial (GPAM)
3. Clupanodonoyl-CoA + LPA(18:0/0:0) => Coenzyme A + PA(18:0/22:5(7Z,10Z,13Z,16Z,19Z)); catalysed by 1-acyl-sn-glycerol-3-phosphate acyltransferase epsilon (AGPAT5)
4. PA(18:0/22:5(7Z,10Z,13Z,16Z,19Z)) + Cytidine triphosphate => CDP-DG(18:0/22:5(7Z,10Z,13Z,16Z,19Z)) + Pyrophosphate; catalysed by Phosphatidate cytidylyltransferase 2 (CDS2); EC 2.7.7.41
5. CDP-DG(18:0/22:5(7Z,10Z,13Z,16Z,19Z)) + Glycerol 3-phosphate => Cytidine monophosphate + PGP(18:0/22:5(7Z,10Z,13Z,16Z,19Z)); catalysed by CDP-diacylglycerol--glycerol-3-phosphate 3-phosphatidyltransferase, mitochondrial (PGS1); EC 2.7.8.5
6. Water + PGP(18:0/22:5(7Z,10Z,13Z,16Z,19Z)) => PG(18:0/22:5(7Z,10Z,13Z,16Z,19Z)) + Phosphate; catalysed by Phosphatidylglycerophosphatase and protein-tyrosine phosphatase 1 (PTPMT1)
7. PG(18:0/22:5(7Z,10Z,13Z,16Z,19Z)) + CDP-DG(22:5(4Z,7Z,10Z,13Z,16Z)/22:6(4Z,7Z,10Z,13Z,16Z,19Z)) => Cytidine monophosphate + CL(18:0/22:5(7Z,10Z,13Z,16Z,19Z)/22:5(4Z,7Z,10Z,13Z,16Z)/22:6(4Z,7Z,10Z,13Z,16Z,19Z)); catalysed by Cardiolipin synthase (CRLS1)

Linked pathways:
Glycolysis via Dihydroxyacetone phosphate

Proteins:
Phosphatidate cytidylyltransferase 2 (CDS2, O95674); Cardiolipin synthase (CRLS1, Q9UJA2); CDP-diacylglycerol--glycerol-3-phosphate 3-phosphatidyltransferase, mitochondrial (PGS1, Q32NB8); Glycerol-3-phosphate acyltransferase 1, mitochondrial (GPAM, Q9HCL2); Glycerol-3-phosphate dehydrogenase [NAD(+)], cytoplasmic (GPD1, P21695); Phosphatidylglycerophosphatase and protein-tyrosine phosphatase 1 (PTPMT1, Q8WUK0); 1-acyl-sn-glycerol-3-phosphate acyltransferase epsilon (AGPAT5, Q9NUQ2)

Metabolites:
CDP-DG(18:0/22:5(7Z,10Z,13Z,16Z,19Z)); CDP-DG(22:5(4Z,7Z,10Z,13Z,16Z)/22:6(4Z,7Z,10Z,13Z,16Z,19Z)); CL(18:0/22:5(7Z,10Z,13Z,16Z,19Z)/22:5(4Z,7Z,10Z,13Z,16Z)/22:6(4Z,7Z,10Z,13Z,16Z,19Z)); Clupanodonoyl-CoA; Coenzyme A; Cytidine monophosphate; Cytidine triphosphate; Dihydroxyacetone phosphate; Glycerol 3-phosphate; Hydrogen Ion; LPA(18:0/0:0); NAD; NADH; PA(18:0/22:5(7Z,10Z,13Z,16Z,19Z)); PG(18:0/22:5(7Z,10Z,13Z,16Z,19Z)); PGP(18:0/22:5(7Z,10Z,13Z,16Z,19Z)); Phosphate; Pyrophosphate; Stearoyl-CoA; Water

Summary:
Cardiolipin (CL) is an important component of the inner mitochondrial membrane where it constitutes about 20% of the total lipid composition. It is essential for the optimal function of numerous enzymes that are involved in mitochondrial energy metabolism. (Wikipedia) Cardiolipin biosynthesis occurs mainly in the mitochondria, but there also exists an alternative synthesis route for CDP-diacylglycerol that takes place in the endoplasmic reticulum. This second route may supplement this pathway. All membrane-localized enzymes are coloured dark green in the image. First, dihydroxyacetone phosphate (or glycerone phosphate) from glycolysis is used by the cytosolic enzyme glycerol-3-phosphate dehydrogenase [NAD(+)] to synthesize sn-glycerol 3-phosphate. Second, the mitochondrial outer membrane enzyme glycerol-3-phosphate acyltransferase esterifies an acyl-group to the sn-1 position of sn-glycerol 3-phosphate to form 1-acyl-sn-glycerol 3-phosphate (lysophosphatidic acid or LPA). Third, the enzyme 1-acyl-sn-glycerol-3-phosphate acyltransferase converts LPA into phosphatidic acid (PA or 1,2-diacyl-sn-glycerol 3-phosphate) by esterifying an acyl-group to the sn-2 position of the glycerol backbone. PA is then transferred to the inner mitochondrial membrane to continue cardiolipin synthesis. Fourth, magnesium-dependent phosphatidate cytidylyltransferase catalyzes the conversion of PA into CDP-diacylglycerol. Fifth, CDP-diacylglycerol--glycerol-3-phosphate 3-phosphatidyltransferase synthesizes phosphatidylglycerophosphate (PGP). Sixth, phosphatidylglycerophosphatase and protein-tyrosine phosphatase dephosphorylates PGP to form phosphatidylglycerol (PG). Last, cardiolipin synthase catalyzes the synthesis of cardiolipin by transferring a phosphatidyl group from a second CDP-diacylglycerol to PG. It requires a divalent metal cation cofactor.

References:
PMID 16678169, PMID 21173190, PMID 22409430, PMID 18238778, PMID 16460752, PMID 24549054, PMID 7772607, PMID 14702039, PMID 17974005